Nucleotide interconversion in Streptococcus pneumoniae GA47901
Subsystem of AGORA2 Streptococcus pneumoniae GA47901, a genome-scale metabolic model of Streptococcus pneumoniae GA47901, version 2.01. It holds 53 reactions and 23 genes.

1. Adenylate Kinase (ADK1), EC 2.7.4.3
   AMP + ATP <=> 2 ADP  (cytosol)
   Genes: 760861.3.211_17.peg

2. adenylate kinase (Inorganic triphosphate) (ADK2), EC 2.7.4.3
   AMP + triphosphate(5-) <=> ADP + Diphosphate  (cytosol)
   Genes: SPAR120_RS04360

3. Adentylate Kinase (GTP) (ADK3), EC 2.7.4.10, 2.7.4.4
   AMP + GTP <=> ADP + GDP  (cytosol)
   Genes: 760861.3.211_17.peg

4. Adenylate Cyclase (ADNCYC), EC 4.6.1.1
   ATP => 3,5-cyclic AMP(1-) + Diphosphate  (cytosol)
   Genes: SPAR120_RS08385 or SPAR120_RS08385

5. ADPribose Diphosphatase (ADPRDP), EC 3.6.1.13
   ADPribose + Water => AMP + 2 proton + alpha-D-Ribose 5-phosphate  (cytosol)
   Genes: SPAR120_RS07885

6. 3, 5-Bisphosphate Nucleotidase (BPNT), EC 3.1.3.7, 3.1.3.97
   Water + adenosine 3,5-bismonophosphate(4-) => AMP + hydrogenphosphate  (cytosol)

7. ATPcytidine 5-Phosphotransferase (CYTDK1), EC 2.7.1.213, 2.7.1.48
   ATP + Cytidine => ADP + CMP + proton  (cytosol)
   Genes: SPAR120_RS08890

8. cytidine kinase (GTP) (CYTDK2), EC 2.7.1.213, 2.7.1.48
   Cytidine + GTP => CMP + GDP + proton  (cytosol)
   Genes: SPAR120_RS08890

9. Cytidylate Kinase (CMP) (CYTK1), EC 2.7.4.14, 2.7.4.25
   ATP + CMP <=> ADP + CDP  (cytosol)
   Genes: SPAR120_RS10640

10. adenylate kinase (CTP) (ADK5)
   AMP + CTP <=> ADP + CDP  (cytosol)
   Genes: 760861.3.211_17.peg

11. Nucleoside-Diphosphate Kinase (ATP:CDP) (NDPK3), EC 2.7.4.6
   ATP + CDP <=> ADP + CTP  (cytosol)
   Genes: SPAR120_RS12315

12. ribonucleoside-triphosphate reductase (CTP) (RNTR3), EC 1.17.4.2
   CTP + Reduced thioredoxin => dCTP + Water + Oxidized thioredoxin  (cytosol)
   Genes: SPAR120_RS04225

13. adenylate kinase (dCTP) (ADK8)
   AMP + dCTP <=> ADP + dCDP  (cytosol)
   Genes: 760861.3.211_17.peg

14. Cytidylate Kinase (dCMP) (CYTK2), EC 2.7.4.13, 2.7.4.14, 2.7.4.25
   ATP + dCMP <=> ADP + dCDP  (cytosol)
   Genes: SPAR120_RS10640

15. Nucleoside-Diphosphate Kinase (ATP:dCDP) (NDPK7), EC 2.7.4.6
   ATP + dCDP <=> ADP + dCTP  (cytosol)
   Genes: SPAR120_RS12315

16. Ribonucleoside-Diphosphate Reductase (CDP) (RNDR3), EC 1.17.4.1
   CDP + Reduced thioredoxin => dCDP + Water + Oxidized thioredoxin  (cytosol)
   Genes: SPAR120_RS04085 and SPAR120_RS08765 and SPAR120_RS08770

17. Deoxyguanylate Kinase (dGMP:ATP) (DGK1), EC 2.7.4.12, 2.7.4.13, 2.7.4.8
   ATP + dGMP <=> ADP + dGDP  (cytosol)
   Genes: SPAR120_RS11240

18. adenylate kinase (dGTP) (ADK9)
   AMP + dGTP <=> ADP + dGDP  (cytosol)
   Genes: 760861.3.211_17.peg

19. Nucleoside-Diphosphate Kinase (ATP:dGDP) (NDPK5), EC 2.7.4.6
   ATP + dGDP <=> ADP + dGTP  (cytosol)
   Genes: SPAR120_RS12315

20. Deoxyuridine Kinase (ATP:Deoxyuridine) (DURIK1), EC 2.7.1.145, 2.7.1.21
   ATP + Deoxyuridine => ADP + dUMP + proton  (cytosol)
   Genes: SPAR120_RS08060

21. Thymidylate Synthase (TMDS), EC 2.1.1.45
   dUMP + 5,10-Methylenetetrahydrofolate => 7,8-Dihydrofolate + dTMP  (cytosol)
   Genes: 760861.3.672_20.peg

22. DTMP Kinase (DTMPK), EC 2.7.4.12, 2.7.4.13, 2.7.4.9
   ATP + dTMP => ADP + dTDP  (cytosol)
   Genes: SPAR120_RS07615

23. adenylate kinase (dTTP) (ADK10)
   AMP + dTTP <=> ADP + dTDP  (cytosol)
   Genes: 760861.3.211_17.peg

24. Nucleoside-Diphosphate Kinase (ATP:dTDP) (NDPK4), EC 2.7.4.6
   ATP + dTDP <=> ADP + dTTP  (cytosol)
   Genes: SPAR120_RS12315

25. Deoxyuridine Phosphorylase (DURIPP), EC 2.4.2.1, 2.4.2.2, 2.4.2.3, 2.4.2.4
   Deoxyuridine + hydrogenphosphate <=> 2-Deoxy-D-ribose 1-phosphate + uracil  (cytosol)
   Genes: SPAR120_RS07120 or SPAR120_RS07155

26. Nucleoside-Diphosphate Kinase (ATP:GDP) (NDPK1), EC 2.7.4.6
   ATP + GDP <=> ADP + GTP  (cytosol)
   Genes: SPAR120_RS12315

27. Nucleoside-Diphosphate Kinase (ATP:UDP) (NDPK2), EC 2.7.4.6
   ATP + UDP <=> ADP + UTP  (cytosol)
   Genes: 760861.3.1914_16.peg

28. CTP Synthase (NH3) (CTPS1), EC 6.3.4.2
   ATP + Ammonium + UTP => ADP + CTP + 2 proton + hydrogenphosphate  (cytosol)
   Genes: SPAR120_RS05645

29. UTPcytidine 5-phosphotransferase (CYTDK4), EC 2.7.1.48
   Cytidine + UTP => CMP + proton + UDP  (cytosol)
   Genes: SPAR120_RS08890

30. ribonucleoside-triphosphate reductase (UTP) (RNTR4), EC 1.17.4.2
   Reduced thioredoxin + UTP => dUTP + Water + Oxidized thioredoxin  (cytosol)
   Genes: SPAR120_RS04225

31. adenylate kinase (dUTP) (ADK11)
   AMP + dUTP <=> ADP + dUDP  (cytosol)
   Genes: 760861.3.211_17.peg

32. Nucleoside-Diphosphate Kinase (ATP:dUDP) (NDPK6), EC 2.7.4.6
   ATP + dUDP <=> ADP + dUTP  (cytosol)
   Genes: SPAR120_RS12315

33. Uridine triphosphate:AMP phosphotransferase (UTPATPT), EC 2.7.4.10
   AMP + UTP <=> ADP + UDP  (cytosol)
   Genes: 760861.3.211_17.peg

34. Purine-Nucleoside Phosphorylase (Adenosine) (PUNP1), EC 2.4.2.1
   Adenosine + hydrogenphosphate <=> Adenine + alpha-D-Ribose 1-phosphate  (cytosol)
   Genes: SPAR120_RS07120

35. Purine-Nucleoside Phosphorylase (Xanthosine) (PUNP7), EC 2.4.2.-, 2.4.2.1
   hydrogenphosphate + xanthosine <=> alpha-D-Ribose 1-phosphate + Xanthine  (cytosol)
   Genes: SPAR120_RS07120

36. Ribonucleoside-Diphosphate Reductase (ADP) (RNDR1), EC 1.17.4.1
   ADP + Reduced thioredoxin => dADP + Water + Oxidized thioredoxin  (cytosol)
   Genes: SPAR120_RS04085 and SPAR120_RS08770 and SPAR120_RS08765

37. adenylate kinase (dATP) (ADK7)
   AMP + dATP <=> ADP + dADP  (cytosol)
   Genes: 760861.3.211_17.peg

38. guanylate kinase (GMPdATP) (GK2), EC 2.7.4.8
   dATP + GMP <=> dADP + GDP  (cytosol)
   Genes: SPAR120_RS11240

39. Nucleoside-Diphosphate Kinase (ATP:dADP) (NDPK8), EC 2.7.4.6
   ATP + dADP <=> ADP + dATP  (cytosol)
   Genes: SPAR120_RS12315

40. ATP:AMP Phosphotransferase Ec:2.7.4.11 (r0345)
   ATP + dAMP(2-) <=> ADP + dADP  (cytosol)
   Genes: SPAR120_RS04360

41. Ribonucleoside-Diphosphate Reductase (GDP) (RNDR2), EC 1.17.4.1
   GDP + Reduced thioredoxin => dGDP + Water + Oxidized thioredoxin  (cytosol)
   Genes: SPAR120_RS08765 and SPAR120_RS08770 and SPAR120_RS04085

42. Ribonucleoside-Diphosphate Reductase (UDP) (RNDR4), EC 1.17.4.1
   Reduced thioredoxin + UDP => dUDP + Water + Oxidized thioredoxin  (cytosol)
   Genes: SPAR120_RS04085 and SPAR120_RS08765 and SPAR120_RS08770

43. ribonucleoside-triphosphate reductase (ATP) (RNTR1), EC 1.17.4.2
   ATP + Reduced thioredoxin => dATP + Water + Oxidized thioredoxin  (cytosol)
   Genes: SPAR120_RS04225

44. ribonucleoside-triphosphate reductase (GTP) (RNTR2), EC 1.17.4.2
   GTP + Reduced thioredoxin => dGTP + Water + Oxidized thioredoxin  (cytosol)
   Genes: SPAR120_RS04225

45. Thymidine Kinase (ATP:Thymidine) (TMDK1), EC 2.7.1.145, 2.7.1.21
   ATP + Thymidine => ADP + dTMP + proton  (cytosol)
   Genes: SPAR120_RS08060

46. UMP Kinase (UMPK), EC 2.7.4.14, 2.7.4.22, 2.7.4.4
   ATP + UMP <=> ADP + UDP  (cytosol)

47. Adenylosuccinate Synthase (ADSS), EC 6.3.4.4
   L-aspartate + GTP + IMP => N6-(1,2-Dicarboxyethyl)-AMP + GDP + 2 proton + hydrogenphosphate  (cytosol)
   Genes: 760861.3.8.peg

48. ITPcytidine 5-phosphotransferase (CYTDK3), EC 2.7.4.14
   Cytidine + ITP(3-) => CMP + proton + IDP(3-)  (cytosol)
   Genes: SPAR120_RS10640

49. Nucleoside-Diphosphate Kinase (ATP:IDP) (NDPK9), EC 2.7.4.6
   ATP + IDP(3-) <=> ADP + ITP(3-)  (cytosol)
   Genes: SPAR120_RS12315

50. Guanylate Kinase (GMP:ATP) (GK1), EC 2.7.4.8
   ATP + GMP <=> ADP + GDP  (cytosol)
   Genes: SPAR120_RS11240

51. GMP Reductase (GMPR), EC 1.7.1.7
   GMP + 2 proton + Nicotinamide adenine dinucleotide phosphate - reduced => IMP + Nicotinamide adenine dinucleotide phosphate + Ammonium  (cytosol)
   Genes: 760861.3.1239.peg

52. IMP Dehydrogenase (IMPD), EC 1.1.1.205
   Water + IMP + Nicotinamide adenine dinucleotide => proton + Nicotinamide adenine dinucleotide - reduced + Xanthosine 5-phosphate  (cytosol)
   Genes: 760861.3.1420_19.peg

53. GMP Synthase (GMPS2), EC 6.3.5.2
   ATP + L-glutamine + Water + Xanthosine 5-phosphate => AMP + L-glutamate + GMP + 2 proton + Diphosphate  (cytosol)
   Genes: 760861.3.2209_17.peg

Genes: 760861.3.211_17.peg, SPAR120_RS04360, SPAR120_RS08385, SPAR120_RS07885, 760861.3.8.peg, SPAR120_RS05645, SPAR120_RS08890, SPAR120_RS10640, SPAR120_RS11240, SPAR120_RS07615, SPAR120_RS08060, SPAR120_RS07120, SPAR120_RS07155, 760861.3.1239.peg, 760861.3.2209_17.peg, 760861.3.1420_19.peg, SPAR120_RS12315, 760861.3.1914_16.peg, SPAR120_RS04085, SPAR120_RS08770, SPAR120_RS08765, SPAR120_RS04225, 760861.3.672_20.peg